A KEGG organism pathway
Organism: Mesomycoplasma hyopneumoniae 7422 (Prokaryotes > Bacteria > Mycoplasmatota > Mesomycoplasma)
Projected from a reference pathway through KEGG orthologs, so not all of it need apply to this organism.

[Reactions]
Glycine <=> L-Serine. 5,10-Methylenetetrahydrofolate + Glycine + H2O <=> Tetrahydrofolate + L-Serine (R00945, EC 2.1.2.1). Catalysed by glycine hydroxymethyltransferase: glyA (MHL_3171).
Dihydrolipoylprotein => Lipoylprotein. Dihydrolipoylprotein + NAD+ <=> Lipoylprotein + NADH + H+ (R03815, EC 1.8.1.4). Catalysed by dihydrolipoyl dehydrogenase: pdhD (MHL_1873), MHL_3405.
2-Phospho-D-glycerate <=> 3-Phospho-D-glycerate (R01518, EC 5.4.2.12). Catalysed by 2,3-bisphosphoglycerate-independent phosphoglycerate mutase: MHL_3024.

Name of this pathway: Glycine, serine and threonine metabolism - Mesomycoplasma hyopneumoniae 7422
KEGG pathway mhyo00260
Class: Metabolism > Amino acid metabolism
